Path2Models BMID000000141276: Inositol phosphate metabolism
Organism: Pyrococcus furiosus (strain ATCC 43587 / DSM 3638 / JCM 8422 / Vc1)
5 reactions and 3 genes.
The model assigns no subsystems; reactions are grouped by the KEGG pathway of their KEGG reaction, so a group may be only a fragment of its pathway. Arrows are two-way because the pipeline did not curate directions.

1. D-glyceraldehyde-3-phosphate aldose-ketose-isomerase, EC 5.3.1.1
   glycerone phosphate <=> D-glyceraldehyde 3-phosphate  (intracellular)
   Genes: tpiA
   KEGG R01015

2. 1D-myo-inositol-3-phosphate lyase (isomerizing), EC 5.5.1.4
   beta-D-glucose 6-phosphate(2-) <=> 1D-myo-inositol 3-phosphate(2-)  (intracellular)
   Genes: PF_RS08145
   KEGG R07324

3. 1D-myo-Inositol 3-phosphate phosphohydrolase, EC 3.1.3.25
   H2O + 1D-myo-inositol 3-phosphate(2-) <=> myo-inositol + phosphate  (intracellular)
   Genes: PF_RS10180
   KEGG R01187

4. 1D-myo-Inositol 4-phosphate phosphohydrolase, EC 3.1.3.25
   H2O + 1D-myo-inositol 4-phosphate(2-) <=> myo-inositol + phosphate  (intracellular)
   Genes: PF_RS10180
   KEGG R01186

5. 1D-myo-Inositol 1-phosphate phosphohydrolase, EC 3.1.3.25
   H2O + 1D-myo-inositol 1-phosphate(2-) <=> myo-inositol + phosphate  (intracellular)
   Genes: PF_RS10180
   KEGG R01185